AGORA2 Stenotrophomonas maltophilia R551 3: Biotin metabolism
Organism: Stenotrophomonas maltophilia R551 3
17 reactions and 11 genes.

1. 8-amino-7-oxononanoate synthase (AOXSr), EC 2.3.1.47
   L-alanine + proton + Pimeloyl-CoA ⇌ 8-Amino-7-oxononanoate + Carbon dioxide + Coenzyme A  (cytosol)

2. adenosylmethionine-8-amino-7-oxononanoate transaminase (AMAOTr), EC 2.6.1.62
   8-Amino-7-oxononanoate + S-Adenosyl-L-methionine ⇌ S-Adenosyl-4-methylthio-2-oxobutanoate + 7,8-Diaminononanoate  (cytosol)
   Genes: 391008.4.3105.peg

3. dethiobiotin synthase (DBTS), EC 6.3.3.3
   ATP + Carbon dioxide + 7,8-Diaminononanoate → ADP + Dethiobiotin + 3 proton + hydrogenphosphate  (cytosol)
   Genes: 391008.4.467.peg

4. Biotin synthase (BTS4), EC 2.8.1.6
   S-Adenosyl-L-methionine + Dethiobiotin + Sulfur → Biotin + 5-Deoxyadenosine + proton + L-methionine  (cytosol)
   Genes: 391008.4.3877.peg

5. Biotin-amide amidohydrolase (BAAH)
   Biotin amide + Water ⇌ Biotin + Ammonium  (cytosol)
   Genes: WP_006378493.1 or SMAL_RS13870

6. biotin-carboxyl-carrier-protein:carbon-dioxide ligase (ADP-forming) (BTNCLi)
   Holocarboxylase (biotin covalent bound to Lys residue of apoC) + ATP + Bicarbonate → ADP + Carboxybiotin-carboxyl-carrier protein + proton + hydrogenphosphate  (cytosol)
   Genes: (SMAL_RS18530 and SMAL_RS18525 and SMAL_RS01175 and unknown gene) or WP_012510598.1

7. Biotinidase (Biotin) (BTND1), EC 3.5.1.12
   Biocytin + Water → Biotin + L-lysine  (cytosol)
   Genes: SMAL_RS13870 or WP_006378493.1

8. Malonyl-CoA methyltransferase BioC (MALCOAMT), EC 2.1.1.197
   S-Adenosyl-L-methionine + Malonyl-CoA → S-Adenosyl-L-homocysteine + Malonyl-CoA methyl ester  (cytosol)

9. Malonyl-CoA condensation catalyzed by FabH (MALCOACD)
   proton + Malonyl-[acyl-carrier protein] + Malonyl-CoA methyl ester → 3-ketoglutaryl-ACP methyl ester + Carbon dioxide + Coenzyme A  (cytosol)

10. 3-ketoacyl-ACP-reductase (FabG) (3OAACPR1)
   3-ketoglutaryl-ACP methyl ester + proton + Nicotinamide adenine dinucleotide phosphate - reduced → 3-hydroxyglutaryl-ACP methyl ester + Nicotinamide adenine dinucleotide phosphate  (cytosol)

11. 3-hydroxyacyl-ACP-dehydratase (FabZ) (3HACPR1)
   3-hydroxyglutaryl-ACP methyl ester → Enoylglutaryl-ACP methyl ester + Water  (cytosol)

12. Enoyl-ACP-reductase (FabI) (EACPR1)
   Enoylglutaryl-ACP methyl ester + proton + Nicotinamide adenine dinucleotide phosphate - reduced → Glutaryl-ACP methyl ester + Nicotinamide adenine dinucleotide phosphate  (cytosol)

13. Glutaryl-ACP condensation catalyzed by FabB or FabF (GACPCD)
   Glutaryl-ACP methyl ester + proton + Malonyl-[acyl-carrier protein] → 3-ketopimeloyl-ACP methyl ester + acyl carrier protein + Carbon dioxide  (cytosol)

14. 3-ketoacyl-ACP-reductase (FabG) (3OAACPR2)
   3-ketopimeloyl-ACP methyl ester + proton + Nicotinamide adenine dinucleotide phosphate - reduced → 3-hydroxypimeloyl-ACP methyl ester + Nicotinamide adenine dinucleotide phosphate  (cytosol)

15. 3-hydroxyacyl-ACP-dehydratase (FabZ) (3HACPR2)
   3-hydroxypimeloyl-ACP methyl ester → Enoylpimeloyl-ACP methyl ester + Water  (cytosol)

16. Enoyl-ACP-reductase (FabI) (EACPR2)
   Enoylpimeloyl-ACP methyl ester + proton + Nicotinamide adenine dinucleotide phosphate - reduced → Nicotinamide adenine dinucleotide phosphate + Pimeloyl-ACP methyl ester  (cytosol)

17. Cleavage of ester from pimeloyl-ACP methyl ester (BioH) (PMACPME), EC 3.1.1.85
   Water + Pimeloyl-ACP methyl ester → proton + methanol + Pimeloyl-ACP  (cytosol)
   Genes: 391008.4.3879_4.peg or 391008.4.623_4.peg